One subsystem of Rectum.out.p_ctg.gfa.seq.fa.len.linear.fa.bin.1402 (ParkinsonLab/ChickenGIT_modeling), a genome-scale metabolic model of an organism or community that the file does not name: 5 reactions and 3 genes.

- H+ + ATP + AMP ⇌ 2 ADP in the cytosol. ATP:AMP phosphotransferase (EC 2.7.4.3), encoded by Rectum_out_p_ctg_gfa_seq_fa_len_linear_f_280985_281641.
- GTP + IMP + L-Aspartate → Phosphate + 2 H+ + GDP + Adenylosuccinate in the cytosol. IMP:L-aspartate ligase (GDP-forming) (EC 6.3.4.4), encoded by Rectum_out_p_ctg_gfa_seq_fa_len_linear_f_177916_176669.
- Adenylosuccinate ⇌ AMP + Fumarate in the cytosol. N6-(1,2-dicarboxyethyl)AMP AMP-lyase (fumarate-forming) (EC 4.3.2.2), encoded by Rectum_out_p_ctg_gfa_seq_fa_len_linear_f_181934_183361.
- SAICAR ⇌ H+ + Fumarate + AICAR in the cytosol. 1-(5'-Phosphoribosyl)-5-amino-4-(N-succinocarboxamide)-imidazole AMP-lyase (EC 4.3.2.2), encoded by Rectum_out_p_ctg_gfa_seq_fa_len_linear_f_181934_183361.
- H+ + ATP + dAMP ⇌ ADP + dADP in the cytosol. ATP:dAMP phosphotransferase (EC 2.7.4.3), encoded by Rectum_out_p_ctg_gfa_seq_fa_len_linear_f_280985_281641.

Subsystem: adenosine ribonucleotides de novo biosynthesis